Transport in an organism or community that the file does not name (part 1 of 2)
Subsystem of SRR9220367.asm1 (Gibbons-Lab/2021_microbiome_course_data), a genome-scale metabolic model of an organism or community that the file does not name. It holds 159 reactions and 129 genes.
The model file names no subsystems; reactions are grouped by the subsystem or pathway that their identifiers have in BiGG, VMH, KEGG or MetaCyc, so a group may be only a fragment of its pathway.

1. 2 Phosphoglycolate transport inout via proton symport (2PGLYCt6)
   2-Phosphoglycolate [extracellular space] + H+ [extracellular space] <-> 2-Phosphoglycolate [cytosol] + H+ [cytosol]
   MetaNetX MNXR94822

2. 3 methylbutanoic acid transport H symport (3MBAt6)
   3 methylbutanoic acid [cytosol] + H+ [cytosol] <-> 3 methylbutanoic acid [extracellular space] + H+ [extracellular space]

3. MNXR68734 (4HBAt)
   4-Hydroxy-benzyl alcohol [extracellular space] <-> 4-Hydroxy-benzyl alcohol [cytosol]

4. Trans-4-Hydroxy-L-proline transport (transport mechanism unknown - evidence from biolog data) (4HPRO_LT_Et)
   Trans 4 Hydroxy L proline [extracellular space] <-> Trans 4 Hydroxy L proline [cytosol]

5. Acetoacetate transport (transport mechanism unknown - evidence from biolog data) (ACAC_Et)
   Acetoacetate [extracellular space] <-> Acetoacetate [cytosol]

6. N-Acetyl-D-glucosamine transport via PEP:Pyr PTS (ACGApts)
   N-Acetyl-D-glucosamine [extracellular space] + Phosphoenolpyruvate [cytosol] -> N-Acetyl-D-glucosamine 6-phosphate [cytosol] + Pyruvate [cytosol]
   Genes: k141_15_154 or k141_15_357 or (k141_15_154 and k141_15_357)
   MetaNetX MNXR95253

7. Galactose transport via PTS (GALpts)
   D-Galactose [extracellular space] + Phosphoenolpyruvate [cytosol] <-> D-Galactose 6-phosphate [cytosol] + Pyruvate [cytosol]
   Genes: k141_15_154

8. L-alanine transport via ABC system (ALAabc)
   L-Alanine [extracellular space] + ATP [cytosol] + H2O [cytosol] -> ADP [cytosol] + L-Alanine [cytosol] + H+ [cytosol] + Phosphate [cytosol]
   Genes: k141_4_3 or k141_4_4 or k141_9_126 or k141_9_127 or k141_9_347 or (k141_23_18 and k141_23_19 and k141_23_20 and k141_23_21)
   MetaNetX MNXR95703

9. Arbutin transport via PEPPyr PTS (ARBTpts)
   Arbutin [extracellular space] + Phosphoenolpyruvate [cytosol] -> Arbutin 6-phosphate [cytosol] + Pyruvate [cytosol]
   Genes: k141_15_154 or (k141_15_154 and k141_15_357)
   Rhea 34943, 34944; MetaNetX MNXR95932

10. L-arabinose transport via ABC system (ARBabc), EC 3.6.3.17
   L-Arabinose [extracellular space] + ATP [cytosol] + H2O [cytosol] -> ADP [cytosol] + L-Arabinose [cytosol] + H+ [cytosol] + Phosphate [cytosol]
   Genes: k141_11_102 and k141_4_8 and k141_7_21
   MetaNetX MNXR95935

11. L-arabinose transport via proton symport (ARBt2r)
   L-Arabinose [extracellular space] + H+ [extracellular space] -> L-Arabinose [cytosol] + H+ [cytosol]
   Genes: k141_17_225 or k141_4_9
   MetaNetX MNXR95936

12. L-ascorbate transport via PEP:Pyr PTS (ASCBpts)
   L-Ascorbate [extracellular space] + Phosphoenolpyruvate [cytosol] -> L-ascorbate-6-phosphate [cytosol] + Pyruvate [cytosol]
   Genes: k141_15_150 and k141_15_154

13. L-aspartate transport via ABC system (ASPabc), EC 3.6.3.21
   L-Aspartate [extracellular space] + ATP [cytosol] + H2O [cytosol] -> ADP [cytosol] + L-Aspartate [cytosol] + H+ [cytosol] + Phosphate [cytosol]
   Genes: k141_4_3 or k141_4_4 or k141_9_126 or k141_9_127 or k141_9_347 or (k141_5_17 and k141_9_128) or (k141_9_126 and k141_9_127)
   Rhea 29039, 29040; MetaNetX MNXR96103

14. Beta Alanine transport in via proton symport (BALAt2r)
   Beta-Alanine [extracellular space] + H+ [extracellular space] -> Beta-Alanine [cytosol] + H+ [cytosol]
   Genes: k141_11_88
   Rhea 29459, 29460; MetaNetX MNXR96212

15. Biotin ABC transporter (BTNt)
   ATP [cytosol] + Biotin [extracellular space] + H2O [cytosol] -> ADP [cytosol] + Biotin [cytosol] + H+ [cytosol] + Phosphate [cytosol]
   Genes: k141_9_548

16. Calcium efflux  via ABC system (CA2abc1), EC 3.6.3.8
   ATP [cytosol] + Calcium [cytosol] + H2O [cytosol] -> ADP [cytosol] + Calcium [extracellular space] + H+ [cytosol] + Phosphate [cytosol]
   Genes: k141_8_3
   Rhea 18105, 18106; MetaNetX MNXR96435

17. Cadmium transport out via ABC system (CD2abc1), EC 3.6.3.3, 3.6.3.46
   ATP [cytosol] + Cadmium [cytosol] + H2O [cytosol] -> ADP [cytosol] + Cadmium [extracellular space] + H+ [cytosol] + Phosphate [cytosol]
   Genes: k141_15_20 or k141_24_22
   Rhea 12132, 12133; MetaNetX MNXR96495

18. Cellobiose transport via ATP transporter (CELLBabc)
   ATP [cytosol] + Cellobiose [extracellular space] + H2O [cytosol] -> ADP [cytosol] + Cellobiose [cytosol] + H+ [cytosol] + Phosphate [cytosol]
   Genes: (k141_15_289 and k141_15_290) or (k141_15_288 and k141_15_289 and k141_15_292)
   MetaNetX MNXR96587

19. Choline transport via ABC system (CHLabc)
   ATP [cytosol] + Choline [extracellular space] + H2O [cytosol] -> ADP [cytosol] + Choline [cytosol] + H+ [cytosol] + Phosphate [cytosol]
   Genes: k141_17_74 or k141_9_392
   Rhea 38715, 38716; MetaNetX MNXR96691

20. COAt
   CoA [extracellular space] <-> CoA [cytosol]
   MetaNetX MNXR96815

21. L-cysteine transport via ABC system (CYSabc), EC 3.6.3.21
   ATP [cytosol] + L-Cysteine [extracellular space] + H2O [cytosol] -> ADP [cytosol] + L-Cysteine [cytosol] + H+ [cytosol] + Phosphate [cytosol]
   Genes: k141_4_3 or k141_4_4 or k141_9_126 or k141_9_127 or k141_9_347 or (k141_4_4 and k141_9_126)
   Rhea 29783, 29784; MetaNetX MNXR97025

22. D-alanine transport via proton symport (DALAt2r)
   D-Alanine [extracellular space] + H+ [extracellular space] -> D-Alanine [cytosol] + H+ [cytosol]
   Genes: k141_15_49 or k141_15_57
   Rhea 28903, 28904; MetaNetX MNXR97135

23. Dextrin transport in via proton symport (DEXTRINt2)
   Dextrin [extracellular space] + H+ [extracellular space] -> Dextrin [cytosol] + H+ [cytosol]
   MetaNetX MNXR97260

24. Dipeptide transport via ABC system  ala asp (DIPEPabc1)
   Ala L asp L [extracellular space] + ATP [cytosol] + H2O [cytosol] -> ADP [cytosol] + Ala L asp L [cytosol] + H+ [cytosol] + Phosphate [cytosol]
   Genes: k141_15_289 and k141_17_118 and k141_17_91
   Rhea 37263, 37264; MetaNetX MNXR97467

25. Dipeptide transport via ABC system  gly glu (DIPEPabc10)
   ATP [cytosol] + Gly glu L [extracellular space] + H2O [cytosol] -> ADP [cytosol] + Gly glu L [cytosol] + H+ [cytosol] + Phosphate [cytosol]
   Genes: k141_15_289 and k141_17_118 and k141_17_91
   MetaNetX MNXR97468

26. Dipeptide transport via ABC system  met ala (DIPEPabc12)
   ATP [cytosol] + H2O [cytosol] + Met L ala L C8H16N2O3S [extracellular space] -> ADP [cytosol] + H+ [cytosol] + Met L ala L C8H16N2O3S [cytosol] + Phosphate [cytosol]
   Genes: k141_15_289 and k141_17_118 and k141_17_91
   MetaNetX MNXR97470

27. Dipeptide transport via ABC system  gly asp (DIPEPabc13)
   ATP [cytosol] + Gly asp L [extracellular space] + H2O [cytosol] -> ADP [cytosol] + Gly asp L [cytosol] + H+ [cytosol] + Phosphate [cytosol]
   Genes: k141_15_289 and k141_17_118 and k141_17_91
   MetaNetX MNXR142734

28. Dipeptide transport via ABC system  gly pro L (DIPEPabc14)
   ATP [cytosol] + Gly pro L C7H12N2O3 [extracellular space] + H2O [cytosol] -> ADP [cytosol] + Gly pro L C7H12N2O3 [cytosol] + H+ [cytosol] + Phosphate [cytosol]
   Genes: k141_15_289 and k141_17_118 and k141_17_91
   MetaNetX MNXR97472

29. Dipeptide transport via ABC system  cgly (DIPEPabc15)
   ATP [cytosol] + Cys Gly [extracellular space] + H2O [cytosol] -> ADP [cytosol] + Cys Gly [cytosol] + H+ [cytosol] + Phosphate [cytosol]
   Genes: k141_15_289 and k141_17_118 and k141_17_91
   MetaNetX MNXR96656

30. Dipeptide transport via ABC system  ala glu (DIPEPabc3)
   Ala L glu L [extracellular space] + ATP [cytosol] + H2O [cytosol] -> ADP [cytosol] + Ala L glu L [cytosol] + H+ [cytosol] + Phosphate [cytosol]
   Genes: k141_15_289 and k141_17_118 and k141_17_91
   MetaNetX MNXR97474

31. Dipeptide transport via ABC system  gly asn (DIPEPabc8)
   ATP [cytosol] + Gly asn L [extracellular space] + H2O [cytosol] -> ADP [cytosol] + Gly asn L [cytosol] + H+ [cytosol] + Phosphate [cytosol]
   Genes: k141_15_289 and k141_17_118 and k141_17_91
   MetaNetX MNXR97479

32. 5-Deoxy-D-ribose transport by diffusion (DRIBtex_1)
   5'-deoxyribose [cytosol] -> 5'-deoxyribose [extracellular space]

33. D-serine transport via proton symport (DSERt2)
   H+ [extracellular space] + D-Serine [extracellular space] -> H+ [cytosol] + D-Serine [cytosol]
   Genes: k141_15_49 or k141_15_57
   MetaNetX MNXR97798

34. 1-deoxy-d-xyluose transport (DXYLUDtex)
   1-deoxy-D-xylulose [extracellular space] <-> 1-deoxy-D-xylulose [periplasm]
   Rhea 28446, 28447; MetaNetX MNXR97833

35. Iron (II) transport via ABC system (FE2abc)
   ATP [cytosol] + Fe2+ [extracellular space] + H2O [cytosol] -> ADP [cytosol] + Fe2+ [cytosol] + H+ [cytosol] + Phosphate [cytosol]
   Genes: k141_9_170 or k141_9_231 or k141_9_494
   MetaNetX MNXR99504

36. Iron (III) transport via ABC system (FE3abc), EC 3.6.3.30
   ATP [cytosol] + Iron (Fe3+) [extracellular space] + H2O [cytosol] -> ADP [cytosol] + Iron (Fe3+) [cytosol] + H+ [cytosol] + Phosphate [cytosol]
   Genes: k141_11_18 or k141_15_177 or k141_15_202 or k141_17_74 or k141_9_324
   Rhea 12332, 12333; MetaNetX MNXR99525

37. Ferric iron uptake, plasma membrane (FE3t)
   Iron (Fe3+) [extracellular space] <-> Iron (Fe3+) [cytosol]
   Genes: k141_15_67
   Rhea 34971, 34972; MetaNetX MNXR99522

38. Iron  III  dicitrate transport via ABC system (FEDCabc)
   ATP [cytosol] + 2 Citrate [extracellular space] + Iron (Fe3+) [extracellular space] + H2O [cytosol] -> ADP [cytosol] + 2 Citrate [cytosol] + Iron (Fe3+) [cytosol] + H+ [cytosol] + Phosphate [cytosol]
   Genes: k141_9_231
   MetaNetX MNXR99538

39. D-fructose transport via PEP:Pyr PTS (FRUpts)
   D-Fructose [extracellular space] + Phosphoenolpyruvate [cytosol] -> D-Fructose 1-phosphate [cytosol] + Pyruvate [cytosol]
   Genes: k141_15_150 or k141_15_154 or (k141_15_148 and k141_15_154)
   MetaNetX MNXR99661

40. Galactitol transport via PEP:Pyr PTS (GALTpts)
   Galactitol [extracellular space] + Phosphoenolpyruvate [cytosol] -> Galactitol 1-phosphate [cytosol] + Pyruvate [cytosol]
   Genes: k141_15_154
   MetaNetX MNXR100018

41. D-galactose transport via ABC system (GALabc), EC 3.6.3.17
   ATP [cytosol] + D-Galactose [extracellular space] + H2O [cytosol] -> ADP [cytosol] + D-Galactose [cytosol] + H+ [cytosol] + Phosphate [cytosol]
   Genes: k141_9_138 or (k141_14_29 and k141_14_30)
   MetaNetX MNXR100023

42. D galactose transport in via proton symport (GALt2)
   D-Galactose [extracellular space] + H+ [extracellular space] -> D-Galactose [cytosol] + H+ [cytosol]
   Genes: k141_6_35
   Rhea 29019, 29020; MetaNetX MNXR100026

43. D-glucosamine transport via PEP:Pyr PTS (GAMpts)
   D-Glucosamine [extracellular space] + Phosphoenolpyruvate [cytosol] -> D-Glucosamine 6-phosphate [cytosol] + Pyruvate [cytosol]
   Genes: k141_15_154 or k141_15_357
   MetaNetX MNXR100034

44. D gluconate transport via proton symport (GLCNt2ir)
   D Gluconate [extracellular space] + H+ [extracellular space] -> D Gluconate [cytosol] + H+ [cytosol]
   Genes: k141_15_186
   Rhea 28831, 28832; MetaNetX MNXR100209

45. D-gluconate transport via proton symport, reversible (GLCNt2r)
   D-Gluconate [extracellular space] + H+ [extracellular space] -> D-Gluconate [cytosol] + H+ [cytosol]
   Genes: k141_15_186
   Rhea 28831, 28832; MetaNetX MNXR100209

46. D-glucose transport via ABC system (GLCabc), EC 3.6.3.17
   ATP [cytosol] + D-Glucose [extracellular space] + H2O [cytosol] -> ADP [cytosol] + D-Glucose [cytosol] + H+ [cytosol] + Phosphate [cytosol]
   Genes: (k141_14_29 and k141_14_30) or (k141_4_8 and k141_7_21) or (k141_15_97 and k141_19_36 and k141_5_9) or (k141_4_8 and k141_5_9 and k141_6_20 and k141_9_4)
   MetaNetX MNXR100236

47. D-glucose transport via PEP:Pyr PTS (GLCpts)
   D-Glucose [extracellular space] + Phosphoenolpyruvate [cytosol] -> D-Glucose 6-phosphate [cytosol] + Pyruvate [cytosol]
   Genes: k141_15_154 or k141_15_357 or (k141_15_154 and k141_15_357)
   MetaNetX MNXR100237

48. L-glutamine transport via ABC system (GLNabc), EC 3.6.3.21
   ATP [cytosol] + L-Glutamine [extracellular space] + H2O [cytosol] -> ADP [cytosol] + L-Glutamine [cytosol] + H+ [cytosol] + Phosphate [cytosol]
   Genes: k141_4_3 or k141_4_4 or k141_9_126 or k141_9_127 or k141_9_347 or k141_9_46 or (k141_9_126 and k141_9_127) or (k141_9_129 and k141_9_46) or (k141_23_43 and k141_4_6 and k141_9_32) or (k141_5_17 and k141_9_128 and k141_9_129 and k141_9_32) or (k141_9_127 and k141_9_31 and k141_9_32 and k141_9_34)
   Rhea 29895, 29896; MetaNetX MNXR100258

49. Glucan transport via ATP transporter (GLUCAN2abc)
   ATP [cytosol] + Beta-1,3/1,4-glucan (Barley, n=6, Glc beta1->3,4 Glc) [extracellular space] + H2O [cytosol] -> ADP [cytosol] + Beta-1,3/1,4-glucan (Barley, n=6, Glc beta1->3,4 Glc) [cytosol] + H+ [cytosol] + Phosphate [cytosol]
   Genes: k141_15_288 and k141_15_289 and k141_9_259
   MetaNetX MNXR100279

50. Glucan transport via ATP transporter (GLUCANabc)
   ATP [cytosol] + Beta-1,3/1,4-glucan (Barley, n=4, Glc beta1->3,4 Glc) [extracellular space] + H2O [cytosol] -> ADP [cytosol] + Beta-1,3/1,4-glucan (Barley, n=4, Glc beta1->3,4 Glc) [cytosol] + H+ [cytosol] + Phosphate [cytosol]
   Genes: k141_15_288 and k141_15_289 and k141_9_259
   MetaNetX MNXR100280

51. L-glutamate transport via ABC system (GLUabc), EC 3.6.3.21
   ATP [cytosol] + L-Glutamate [extracellular space] + H2O [cytosol] -> ADP [cytosol] + L-Glutamate [cytosol] + H+ [cytosol] + Phosphate [cytosol]
   Genes: k141_4_3 or k141_4_4 or k141_9_126 or k141_9_127 or k141_9_347 or (k141_5_17 and k141_9_128) or (k141_9_126 and k141_9_127)
   Rhea 29035, 29036; MetaNetX MNXR100299

52. Glycine betaine transport via ABC system (GLYBabc)
   ATP [cytosol] + Glycine betaine [extracellular space] + H2O [cytosol] -> ADP [cytosol] + Glycine betaine [cytosol] + H+ [cytosol] + Phosphate [cytosol]
   Genes: k141_17_74 or k141_9_392 or k141_9_542 or (k141_17_23 and k141_17_24) or (k141_17_24 and k141_9_542)
   Rhea 32783, 32784; MetaNetX MNXR100314

53. Sn-Glycerol 3-phosphate transport via ABC system (GLYC3Pabc), EC 3.6.3.20
   ATP [cytosol] + Glycerol 3-phosphate [extracellular space] + H2O [cytosol] -> ADP [cytosol] + Glycerol 3-phosphate [cytosol] + H+ [cytosol] + Phosphate [cytosol]
   Genes: (k141_14_37 and k141_15_95 and k141_15_98) or (k141_15_98 and k141_23_6 and k141_5_9)
   Rhea 21668, 21669; MetaNetX MNXR100320

54. Glycine transport via ABC system (GLYabcpp)
   ATP [cytosol] + Glycine [periplasm] + H2O [cytosol] -> ADP [cytosol] + Glycine [cytosol] + H+ [cytosol] + Phosphate [cytosol]
   Genes: (k141_23_42 and k141_9_128 and k141_9_32) or (k141_23_18 and k141_23_19 and k141_23_20 and k141_23_21)
   MetaNetX MNXR100367

55. Glutathione transport (GTHRDt2_1)
   ATP [cytosol] + Reduced glutathione [extracellular space] + H2O [cytosol] -> ADP [cytosol] + Reduced glutathione [cytosol] + H+ [cytosol] + Phosphate [cytosol]
   Genes: k141_17_118 or (k141_17_118 and k141_17_89) or (k141_4_4 and k141_9_126) or (k141_9_126 and k141_9_127) or (k141_17_118 and k141_17_88 and k141_17_89)

56. H2s transport (diffusion) (H2St1)
   Hydrogen sulfide [cytosol] <-> Hydrogen sulfide [extracellular space]
   Genes: none (spontaneous)
   MetaNetX MNXR100494

57. L-histidine transport via ABC system (HISabc), EC 3.6.3.21
   ATP [cytosol] + H2O [cytosol] + L-Histidine [extracellular space] -> ADP [cytosol] + H+ [cytosol] + L-Histidine [cytosol] + Phosphate [cytosol]
   Genes: k141_23_43 or k141_4_3 or k141_4_4 or k141_9_126 or k141_9_127 or k141_9_131 or k141_9_347
   Rhea 29891, 29892; MetaNetX MNXR100644

58. L histidine reversible transport via proton symport (HISt2r)
   H+ [extracellular space] + L-Histidine [extracellular space] -> H+ [cytosol] + L-Histidine [cytosol]
   Genes: k141_11_88
   Rhea 37047, 37048; MetaNetX MNXR100645

59. Hydroxymethl pyrimidine phosphate ABC transport (HMPPtr)
   4-Amino-5-hydroxymethyl-2-methylpyrimidine [extracellular space] + ATP [cytosol] + H2O [cytosol] -> 4-Amino-5-hydroxymethyl-2-methylpyrimidine [cytosol] + ADP [cytosol] + H+ [cytosol] + Phosphate [cytosol]
   Genes: k141_9_535 and k141_9_536

60. Hydroquinone transport inout via proton symport (HQNt6)
   H+ [extracellular space] + Hydroquinone [extracellular space] <-> H+ [cytosol] + Hydroquinone [cytosol]
   MetaNetX MNXR100703

61. L-isoleucine transport via ABC system (ILEabc)
   ATP [cytosol] + H2O [cytosol] + L-Isoleucine [extracellular space] -> ADP [cytosol] + H+ [cytosol] + L-Isoleucine [cytosol] + Phosphate [cytosol]
   Genes: k141_4_3 or k141_4_4 or k141_9_126 or k141_9_127 or k141_9_347 or (k141_23_18 and k141_23_19 and k141_23_20 and k141_23_21)
   Rhea 29819, 29820; MetaNetX MNXR100821

62. L isoleucine reversible transport via proton symport (ILEt2r)
   H+ [extracellular space] + L-Isoleucine [extracellular space] -> H+ [cytosol] + L-Isoleucine [cytosol]
   Genes: k141_9_195 or (k141_9_195 and k141_9_196)
   MetaNetX MNXR100822

63. Myo-Inositol transport (transport mechanism unknown - evidence from biolog data) (INOST_Et)
   Myo-Inositol [extracellular space] <-> Myo-Inositol [cytosol]

64. Inositol transport in via ABC transport (INSTabc)
   ATP [cytosol] + H2O [cytosol] + Myo-Inositol [extracellular space] -> ADP [cytosol] + H+ [cytosol] + Myo-Inositol [cytosol] + Phosphate [cytosol]
   Genes: k141_14_30 and k141_5_9 and k141_6_19
   MetaNetX MNXR100846

65. Inositol transport in via proton symport (INSTt2)
   H+ [extracellular space] + Myo-Inositol [extracellular space] -> H+ [cytosol] + Myo-Inositol [cytosol]
   Genes: k141_17_99
   MetaNetX MNXR100841

66. Lactose transport via ABC system (import) (LCTSabc)
   ATP [cytosol] + H2O [cytosol] + Lactose [extracellular space] -> ADP [cytosol] + H+ [cytosol] + Lactose [cytosol] + Phosphate [cytosol]
   Genes: (k141_15_288 and k141_15_292) or (k141_4_8 and k141_7_21) or (k141_7_21 and k141_7_22)
   MetaNetX MNXR101024

67. Cysteate transport via ABC system (LCYSTabc)
   L-Cysteate [extracellular space] + ATP [cytosol] + H2O [cytosol] -> L-Cysteate [cytosol] + ADP [cytosol] + H+ [cytosol] + Phosphate [cytosol]
   Genes: k141_15_412
   MetaNetX MNXR101033

68. L-leucine transport via ABC system (LEUabc)
   ATP [cytosol] + H2O [cytosol] + L-Leucine [extracellular space] -> ADP [cytosol] + H+ [cytosol] + L-Leucine [cytosol] + Phosphate [cytosol]
   Genes: k141_4_3 or k141_4_4 or k141_9_126 or k141_9_127 or k141_9_347 or (k141_23_18 and k141_23_19 and k141_23_20 and k141_23_21)
   Rhea 29807, 29808; MetaNetX MNXR101054

69. L leucine reversible transport via proton symport (LEUt2r)
   H+ [extracellular space] + L-Leucine [extracellular space] -> H+ [cytosol] + L-Leucine [cytosol]
   Genes: k141_9_195 or k141_9_22 or (k141_9_195 and k141_9_196)
   MetaNetX MNXR101055

70. Lipoate transport via proton symport (LIPOPBt)
   H+ [extracellular space] + Lipoate [extracellular space] -> H+ [cytosol] + Lipoate [cytosol]
   Genes: k141_2_13

71. Laminoribiose transport via ABC-transporter (LMN2abc)
   ATP [cytosol] + H2O [cytosol] + Laminaribiose [extracellular space] -> ADP [cytosol] + H+ [cytosol] + Laminaribiose [cytosol] + Phosphate [cytosol]
   Genes: (k141_14_29 and k141_14_30) or (k141_15_288 and k141_15_289 and k141_15_292)
   MetaNetX MNXR101099

72. MALTHPabc
   ATP [cytosol] + H2O [cytosol] + Maltoheptaose [extracellular space] -> ADP [cytosol] + H+ [cytosol] + Maltoheptaose [cytosol] + Phosphate [cytosol]
   Genes: k141_15_97 and k141_19_36 and k141_5_9
   MetaNetX MNXR101352

73. Maltohexaose transport via ABC system (MALTHXabc)
   ATP [cytosol] + H2O [cytosol] + Maltohexaose [extracellular space] -> ADP [cytosol] + H+ [cytosol] + Maltohexaose [cytosol] + Phosphate [cytosol]
   Genes: k141_14_29 and k141_14_30 and k141_5_9
   MetaNetX MNXR101353

74. Maltotriose transport via ABC system (MALTTRabc), EC 3.6.3
   ATP [cytosol] + H2O [cytosol] + Maltotriose [extracellular space] -> ADP [cytosol] + H+ [cytosol] + Maltotriose [cytosol] + Phosphate [cytosol]
   Genes: k141_14_29 or (k141_14_29 and k141_14_30) or (k141_14_29 and k141_14_30 and k141_5_9)
   MetaNetX MNXR101358

75. Maltose transport via ABC system (MALTabc), EC 3.6.3.19
   ATP [cytosol] + H2O [cytosol] + Maltose [extracellular space] -> ADP [cytosol] + H+ [cytosol] + Maltose [cytosol] + Phosphate [cytosol]
   Genes: k141_14_29 or k141_5_9 or (k141_13_7 and k141_15_40) or (k141_14_29 and k141_14_30) or (k141_4_8 and k141_7_21) or (k141_15_97 and k141_19_36 and k141_5_9) or (k141_4_8 and k141_5_9 and k141_6_20 and k141_9_4)
   Rhea 22132, 22133; MetaNetX MNXR101362

76. Maltose transport via PEP:Pyr PTS (MALTpts)
   Maltose [extracellular space] + Phosphoenolpyruvate [cytosol] -> Maltose 6'-phosphate [cytosol] + Pyruvate [cytosol]
   Genes: k141_15_154 or k141_15_357 or (k141_15_154 and k141_15_357)
   MetaNetX MNXR101363

77. D-Malate transport (transport mechanism unknown - evidence from biolog data) (MAL_D_Et)
   D-Malate [extracellular space] <-> D-Malate [cytosol]

78. Mannobiose transport via ABC transporter (MANBabc)
   ATP [cytosol] + H2O [cytosol] + Mannobiose (beta-1,4) [extracellular space] -> ADP [cytosol] + H+ [cytosol] + Mannobiose (beta-1,4) [cytosol] + Phosphate [cytosol]
   Genes: (k141_15_289 and k141_15_290) or (k141_15_289 and k141_15_290 and k141_17_91)
   MetaNetX MNXR101393

79. Mannotriose transport via ABC transporter (MANTRabc)
   ATP [cytosol] + H2O [cytosol] + Mannotriose (beta-1,4) [extracellular space] -> ADP [cytosol] + H+ [cytosol] + Mannotriose (beta-1,4) [cytosol] + Phosphate [cytosol]
   Genes: k141_15_289 and k141_15_290
   MetaNetX MNXR101398

80. D-mannose transport via PEP:Pyr PTS (MANpts)
   D-Mannose [extracellular space] + Phosphoenolpyruvate [cytosol] -> D-Mannose 6-phosphate [cytosol] + Pyruvate [cytosol]
   Genes: k141_15_154 or (k141_15_154 and k141_15_357)
   MetaNetX MNXR101401